A KEGG organism pathway
Organism: Amycolatopsis sp. FBCC-B4732 (Prokaryotes > Bacteria > Actinomycetota > Amycolatopsis)
Genes are placed on KEGG's reference pathway by orthology. The organism may not use every step.
Only part of this genome's gene assignments is listed here.

Reactions
1,3,4,6-Tetrachloro-1,4-cyclohexadiene => 2,4,5-Trichloro-2,5-cyclohexadiene-1-ol. 1,3,4,6-Tetrachloro-1,4-cyclohexadiene + H2O <=> 2,4,5-Trichloro-2,5-cyclohexadiene-1-ol + Hydrochloric acid (R05369, EC 3.8.1.5). Catalysed by haloalkane dehalogenase: MUY14_02875, MUY14_04140.
2,4,5-Trichloro-2,5-cyclohexadiene-1-ol => 2,5-Dichloro-2,5-cyclohexadiene-1,4-diol. 2,4,5-Trichloro-2,5-cyclohexadiene-1-ol + H2O <=> 2,5-Dichloro-2,5-cyclohexadiene-1,4-diol + Hydrochloric acid (R05370, EC 3.8.1.5). Catalysed by haloalkane dehalogenase: MUY14_02875, MUY14_04140.
Benzene-1,2,4-triol => 2-Maleylacetate. Benzene-1,2,4-triol + Oxygen <=> 2-Maleylacetate (R03891, EC 1.13.11.37). Catalysed by hydroxyquinol 1,2-dioxygenase: MUY14_13325.
2,5-Dichloro-carboxymethylenebut-2-en-4-olide => 2,5-Dichloro-4-oxohex-2-enedioate. 2,5-Dichloro-carboxymethylenebut-2-en-4-olide + H2O <=> 2,5-Dichloro-4-oxohex-2-enedioate (R06835, EC 3.1.1.45). Catalysed by carboxymethylenebutenolidase: MUY14_12525, MUY14_30345.
Chloroacetic acid => Glycolate. Chloroacetic acid + H2O <=> Glycolate + Hydrochloric acid (R05287, EC 3.8.1.2). Catalysed by 2-haloacid dehalogenase: MUY14_34380.
cis-2-Chloro-4-carboxymethylenebut-2-en-1,4-olide => 2-Chloromaleylacetate. cis-2-Chloro-4-carboxymethylenebut-2-en-1,4-olide + H2O <=> 2-Chloromaleylacetate (R05511, EC 3.1.1.45). Catalysed by carboxymethylenebutenolidase: MUY14_12525, MUY14_30345.
trans-4-Carboxymethylenebut-2-en-4-olide => 2-Maleylacetate. trans-4-Carboxymethylenebut-2-en-4-olide + H2O <=> 2-Maleylacetate (R06838, EC 3.1.1.45). Catalysed by carboxymethylenebutenolidase: MUY14_12525, MUY14_30345.
cis-4-Carboxymethylenebut-2-en-4-olide => 2-Maleylacetate. cis-4-Carboxymethylenebut-2-en-4-olide + H2O <=> 2-Maleylacetate (R03893, EC 3.1.1.45). Catalysed by carboxymethylenebutenolidase: MUY14_12525, MUY14_30345.
Protoanemonin => cis-Acetylacrylate. Protoanemonin + H2O <=> cis-Acetylacrylate (R05510, EC 3.1.1.45). Catalysed by carboxymethylenebutenolidase: MUY14_12525, MUY14_30345.
beta-1,2,3,4,5,6-Hexachlorocyclohexane => beta-2,3,4,5,6-Pentachlorocyclohexanol. beta-1,2,3,4,5,6-Hexachlorocyclohexane + H2O <=> beta-2,3,4,5,6-Pentachlorocyclohexanol + Hydrochloric acid (R07669, EC 3.8.1.5). Catalysed by haloalkane dehalogenase: MUY14_02875, MUY14_04140.
beta-2,3,4,5,6-Pentachlorocyclohexanol => beta-2,3,5,6-Tetrachloro-1,4-cyclohexanediol. beta-2,3,4,5,6-Pentachlorocyclohexanol + H2O <=> beta-2,3,5,6-Tetrachloro-1,4-cyclohexanediol + Hydrochloric acid (R07670, EC 3.8.1.5). Catalysed by haloalkane dehalogenase: MUY14_02875, MUY14_04140.
2,3,5-Trichlorodienelactone => 2,3,5-Trichloromaleylacetate. 2,3,5-Trichlorodienelactone + H2O <=> 2,3,5-Trichloromaleylacetate (R09136, EC 3.1.1.45). Catalysed by carboxymethylenebutenolidase: MUY14_12525, MUY14_30345.

Name of this pathway: Chlorocyclohexane and chlorobenzene degradation - Amycolatopsis sp. FBCC-B4732
KEGG pathway aprt00361
Class: Metabolism > Xenobiotics biodegradation and metabolism
